Pyruvate metabolism in Helicobacter pylori Hp P 23
Subsystem of AGORA2 Helicobacter pylori Hp P 23, a genome-scale metabolic model of Helicobacter pylori Hp P 23, version 2.01. It holds 8 reactions and 15 genes.
Reactions are grouped by the subsystem they have in other AGORA2 strains.

1. Acetyl-CoA:carbon-dioxide ligase (ADP-forming) (ACCOACL), EC 6.4.1.2
   Acetyl-CoA + Carboxybiotin-carboxyl-carrier protein → Holocarboxylase (biotin covalent bound to Lys residue of apoC) + Malonyl-CoA  (cytoplasm)
   Genes: AYS43_RS04355 and AYS43_RS06290

2. Acyl-CoA hydrolase (ACOAH)
   Acyl coenzyme A + H2O ⇌ R total + CoA + 2 H+  (cytoplasm)
   Genes: AYS43_RS06000

3. (R)-Acetoin racemase (ACTNR)
   (R)-Acetoin ⇌ (S)-Acetoin  (cytoplasm)
   Genes: AYS43_RS00360 or WP_000861469.1

4. (S)-alpha-hydroxyglutarate dehydrogenase (AHGDH)
   NAD+ + (S)-2-Hydroxyglutarate ⇌ 2-Oxoglutarate + H+ + NADH  (cytoplasm)
   Genes: AYS43_RS01120 or WP_000285107.1

5. alcohol dehydrogenase (glycerol) (ALCD19), EC 1.1.1.1
   D-Glyceraldehyde + H+ + NADH ⇌ Glycerol + NAD+  (cytoplasm)
   Genes: AYS43_RS01770

6. Pyruvate-flavodoxin oxidoreductase (EC 1.2.7.-) (POR4), EC 1.2.7.1
   Acetyl-CoA + CO2 + Reduced ferredoxin ⇌ CoA + Oxidized ferredoxin + H+ + Pyruvate  (cytoplasm)
   Genes: AYS43_RS01750 or AYS43_RS01735 or AYS43_RS01740 or AYS43_RS01745

7. 2-aceto-2-hydroxybutanoate synthase (ACHBS), EC 2.2.1.6
   2-Oxobutanoate + H+ + Pyruvate → (S)-2-Aceto-2-hydroxybutanoate + CO2  (cytoplasm)
   Genes: WP_000751295.1

8. phosphotransacetylase (PTAr), EC 2.3.1.8
   Acetyl-CoA + phosphate ⇌ Acetyl phosphate + CoA  (cytoplasm)
   Genes: AYS43_RS06070 or WP_029642675.1